One subsystem of OptFlux repository model STM_v1.0, a genome-scale metabolic model of Salmonella enterica subsp. enterica serovar Typhimurium str. LT2: 21 reactions and 25 genes.

- H2O + Phosphoenolpyruvate + D-Erythrose-4-phosphate -> Phosphate + 2-Dehydro-3-deoxy-D-arabino-heptonate-7-phosphate in the cytosol. 3 deoxy D arabino heptulosonate 7 phosphate synthetase (EC 2.5.1.54), encoded by aroF or aroG or aroH.
- 2-Dehydro-3-deoxy-D-arabino-heptonate-7-phosphate -> Phosphate + 3-Dehydroquinate in the cytosol. 3 dehydroquinate synthase (EC 4.2.3.4), encoded by aroB.
- 3-Dehydroquinate -> H2O + 3-Dehydroshikimate in the cytosol. 3 dehydroquinate dehydratase irreversible (EC 4.2.1.10), encoded by aroD.
- H + Nicotinamide-adenine-dinucleotide-phosphate--reduced + 3-Dehydroshikimate <-> Nicotinamide-adenine-dinucleotide-phosphate + Shikimate in the cytosol. shikimate dehydrogenase (EC 1.1.1.25, 1.1.1.282), encoded by ydiB or aroE or STM3859.
- ATP + Shikimate -> ADP + H + Shikimate-5-phosphate in the cytosol. shikimate kinase (EC 2.7.1.71), encoded by aroK or aroL.
- Phosphoenolpyruvate + Shikimate-5-phosphate <-> Phosphate + 5-O-1-Carboxyvinyl-3-phosphoshikimate in the cytosol. 3 phosphoshikimate 1 carboxyvinyltransferase (EC 2.5.1.19), encoded by aroA.
- 5-O-1-Carboxyvinyl-3-phosphoshikimate -> Phosphate + chorismate in the cytosol. chorismate synthase (EC 4.2.3.5), encoded by aroC.
- L-Glutamine + chorismate -> H + L-Glutamate + Pyruvate + Anthranilate in the cytosol. anthranilate synthase (EC 4.1.3.27), encoded by trpD and trpE.
- 5-Phospho-alpha-D-ribose-1-diphosphate + Anthranilate -> Diphosphate + N-5-Phospho-D-ribosyl-anthranilate in the cytosol. anthranilate phosphoribosyltransferase (EC 2.4.2.18), encoded by trpD.
- N-5-Phospho-D-ribosyl-anthranilate -> 1-2-Carboxyphenylamino-1-deoxy-D-ribulose-5-phosphate in the cytosol. phosphoribosylanthranilate isomerase irreversible (EC 5.3.1.24), encoded by trpC.
- H + 1-2-Carboxyphenylamino-1-deoxy-D-ribulose-5-phosphate -> H2O + CO2 + C--3-Indolyl-glycerol-3-phosphate in the cytosol. indole 3 glycerol phosphate synthase (EC 4.1.1.48), encoded by trpC.
- L-Serine + C--3-Indolyl-glycerol-3-phosphate -> H2O + Glyceraldehyde-3-phosphate + L-Tryptophan in the cytosol. tryptophan synthase indoleglycerol phosphate (EC 4.2.1.20), encoded by trpA and trpB.
- C--3-Indolyl-glycerol-3-phosphate -> Glyceraldehyde-3-phosphate + Indole in the cytosol. tryptophan synthase indoleglycerol phosphate (EC 4.1.2.8, 4.2.1.20), encoded by trpA and trpB.
- L-Serine + Indole -> H2O + L-Tryptophan in the cytosol. tryptophan synthase indole (EC 4.2.1.122, 4.2.1.20), encoded by trpA and trpB.
- Acetyl-CoA + Anthranilate -> Coenzyme-A + N-Acetylanthranilate in the cytosol. acetyl CoAanthranilate acetyltransferase, encoded by nhoA.
- 2-Oxoglutarate + L-Phenylalanine <-> L-Glutamate + Phenylpyruvate in the cytosol. phenylalanine transaminase (EC 2.6.1.1, 2.6.1.5, 2.6.1.57), encoded by ilvE or aspC or tyrB.
- 2-Oxoglutarate + L-Tyrosine <-> L-Glutamate + 3-4-Hydroxyphenyl-pyruvate in the cytosol. tyrosine transaminase (EC 2.6.1.1, 2.6.1.5, 2.6.1.57), encoded by tyrB or aspC.
- chorismate -> Prephenate in the cytosol. chorismate mutase (EC 5.4.99.5), encoded by pheA or tyrA or STM1269.
- Nicotinamide-adenine-dinucleotide + Prephenate -> Nicotinamide-adenine-dinucleotide--reduced + CO2 + 3-4-Hydroxyphenyl-pyruvate in the cytosol. prephenate dehydrogenase (EC 1.3.1.12), encoded by tyrA.
- H + Prephenate -> H2O + CO2 + Phenylpyruvate in the cytosol. prephenate dehydratase (EC 4.2.1.51, 4.2.1.91), encoded by pheA.
- H2O + Phosphotyrosine -> Phosphate + L-Tyrosine in the periplasm. phospho L tyrosine phosphatase periplasmic, encoded by aphA.

Subsystem: Tyrosine Tryptophan and Phenylalanine Metabolism